Path2Models BMID000000140646: Selenocompound metabolism
Organism: Erwinia amylovora (strain ATCC 49946 / CCPPB 0273 / Ea273 / 27-3)
13 reactions and 16 genes.
The model assigns no subsystems; reactions are grouped by the KEGG pathway of their KEGG reaction, so a group may be only a fragment of its pathway. Arrows are two-way because the pipeline did not curate directions.

1. Hydrogen selenide:NADP+ oxidoreductase (MNXR15372_i), EC 1.8.1.2, 1.8.1.9
   2 H(+) + 3 H2O + 3 NADP(+) + hydrogen selenide <=> 5 H(+) + selenous acid + 3 NADPH  (intracellular)
   Genes: EAM_1327
   KEGG R03596

2. R09367 (MNXR61124_i)
   H(+) + selenous acid + 4 glutathione <=> glutathione disulfide(2-) + 3 H2O + selenodiglutathione(2-)  (intracellular)
   KEGG R09367

3. L-selenocysteine selenide-lyase (L-alanine-forming) (MNXR57189_i), EC 4.4.1.16
   H(+) + L-alanine zwitterion + an oxidized electron acceptor + hydrogen selenide <=> AH2 + L-selenocysteine zwitterion  (intracellular)
   Genes: EAM_1654
   KEGG R03599

4. O-phosphorylhomoserine:selenocysteine Se-(3-amino-3-carboxypropyl)transferase (MNXR15849_i), EC 2.5.1.-, 2.5.1.48
   H(+) + O-phosphonato-L-homoserine(2-) + L-selenocysteine zwitterion <=> H(+) + L-selenocystathionine + phosphate  (intracellular)
   Genes: EAM_0133
   KEGG R04944

5. O4-succinyl-L-homoserine:L-selenocysteine Se-(3-amino-3-carboxypropyl)transferase (MNXR11613_i), EC 2.5.1.48
   H(+) + L-selenocystathionine + succinate(2-) <=> L-selenocysteine zwitterion + O-succinyl-L-homoserinate(1-)  (intracellular)
   Genes: EAM_0133
   KEGG R04946

6. Selenocystathionine L-homocysteine-lyase (deaminating) (MNXR15847_i), EC 4.4.1.8
   2 H(+) + NH4(+) + pyruvate + selenohomocysteine <=> 2 H(+) + L-selenocystathionine + H2O  (intracellular)
   Genes: EAM_2016 or EAM_2957 or MetaCyc_GJAV_3047_MONOMER
   KEGG R04941

7. ATP:selenate adenylyltransferase (MNXR55908_i), EC 2.7.7.4
   2 H(+) + selenic acid + ATP <=> 2 H(+) + diphosphate(3-) + adenosine 5'-phosphoselenate  (intracellular)
   Genes: EAM_2689 or EAM_2690 or MetaCyc_GJAV_2775_MONOMER or MetaCyc_GJAV_2776_MONOMER
   KEGG R04929

8. Selenomethionine:tRNAMet ligase (AMP-forming) (MNXR59708_i), EC 6.1.1.10
   diphosphate(3-) + AMP + Sem-tRNA(Met) <=> L-selenomethionine + ATP + tRNA(Met)  (intracellular)
   Genes: EAM_2199
   KEGG R04773

9. Selenomethionine methanethiol-lyase (deaminating) (MNXR59707_i), EC 4.4.1.1, 4.4.1.11
   NH4(+) + 2-oxobutanoate + methylselenol <=> L-selenomethionine + H2O  (intracellular)
   Genes: EAM_0782
   KEGG R04770

10. 5-methyltetrahydropteroyltri-L-glutamate:L-selenohomocysteine Se-methyltransferase (MNXR61122_i), EC 2.1.1.13, 2.1.1.14
   5 H(+) + L-selenomethionine + tetrahydropteroyltri-L-glutamate(4-) <=> 5 H(+) + selenohomocysteine + 5-methyltetrahydropteroyltri-L-glutamate(4-)  (intracellular)
   Genes: EAM_0198 or EAM_0952 or MetaCyc_GJAV_214_MONOMER
   KEGG R09365

11. Se-methyl-L-selenocysteine methaneselenol-lyase (deaminating; pyruvate-forming) (MNXR61123_i), EC 4.4.1.16
   H2O + Se-methyl-L-selenocysteine zwitterion <=> NH4(+) + pyruvate + methylselenol  (intracellular)
   Genes: EAM_1654
   KEGG R09366

12. methaneselenol:NADP+ oxidoreductase (MNXR61128_i), EC 1.8.1.9
   2 H2O + 2 NADP(+) + methylselenol <=> 2 H(+) + Methylselenic acid + 2 NADPH  (intracellular)
   Genes: EAM_1327
   KEGG R09372

13. selenophosphate:L-seryl-tRNASec selenium transferase (MNXR55909_i), EC 2.9.1.1
   H(+) + phosphate + L-selenocysteinyl-tRNA(Sec) <=> selenophosphate + L-seryl-tRNA(Sec)  (intracellular)
   Genes: EAM_0475
   KEGG R08219